# Cardiolipin Biosynthesis CL(13:0/14:0/18:2(9Z,11Z)/a-25:0) (PW309255)

Organism: Mus musculus
Category: Metabolic
Propagated by homology from PW227305

## Summary
Cardiolipin (CL) is an important component of the inner mitochondrial membrane where it constitutes about 20% of the total lipid composition. It is essential for the optimal function of numerous enzymes that are involved in mitochondrial energy metabolism (Wikipedia). Cardiolipin biosynthesis occurs mainly in the mitochondria, but there also exists an alternative synthesis route for CDP-diacylglycerol that takes place in the endoplasmic reticulum. This second route may supplement this pathway. All membrane-localized enzymes are coloured dark green in the image. First, dihydroxyacetone phosphate (or glycerone phosphate) from glycolysis is used by the cytosolic enzyme glycerol-3-phosphate dehydrogenase [NAD(+)] to synthesize sn-glycerol 3-phosphate. Second, the mitochondrial outer membrane enzyme glycerol-3-phosphate acyltransferase esterifies an acyl-group to the sn-1 position of sn-glycerol 3-phosphate to form 1-acyl-sn-glycerol 3-phosphate (lysophosphatidic acid or LPA). Third, the enzyme 1-acyl-sn-glycerol-3-phosphate acyltransferase converts LPA into phosphatidic acid (PA or 1,2-diacyl-sn-glycerol 3-phosphate) by esterifying an acyl-group to the sn-2 position of the glycerol backbone. PA is then transferred to the inner mitochondrial membrane to continue cardiolipin synthesis. Fourth, magnesium-dependent phosphatidate cytidylyltransferase catalyzes the conversion of PA into CDP-diacylglycerol. Fifth, CDP-diacylglycerol--glycerol-3-phosphate 3-phosphatidyltransferase synthesizes phosphatidylglycerophosphate (PGP). Sixth, phosphatidylglycerophosphatase and protein-tyrosine phosphatase dephosphorylates PGP to form phosphatidylglycerol (PG). Last, cardiolipin synthase catalyzes the synthesis of cardiolipin by transferring a phosphatidyl group from a second CDP-diacylglycerol to PG. It requires a divalent metal cation cofactor.

## Reactions among these elements
1. Dihydroxyacetone phosphate + NADH => Glycerol 3-phosphate + NAD; enzyme: Glycerol-3-phosphate dehydrogenase [NAD(+)], cytoplasmic (Gpd1)

## Proteins
Glycerol-3-phosphate dehydrogenase [NAD(+)], cytoplasmic (Gpd1, P13707); Glycerol-3-phosphate dehydrogenase [NAD(+)], cytoplasmic (Gpd1, Q5DTS5); 1-Acyl-sn-glycerol-3-phosphate acyltransferase epsilon (Agpat5, Q9D1E8); 1-acyl-sn-glycerol-3-phosphate acyltransferase epsilon (Agpat5, Q8CGN6); Phosphatidate cytidylyltransferase 2 (Cds2, Q99L43); Phosphatidate cytidylyltransferase 2 (Cds2, Q6NSU1); CDP-diacylglycerol--glycerol-3-phosphate 3-phosphatidyltransferase, mitochondrial (Pgs1, Q8BHF7); CDP-diacylglycerol--glycerol-3-phosphate 3-phosphatidyltransferase, mitochondrial (Pgs1, Q8R4R7); Phosphatidylglycerophosphatase and protein-tyrosine phosphatase 1 (Ptpmt1, Q66GT5); Phosphatidylglycerophosphatase and protein-tyrosine phosphatase 1 (Ptpmt1, Q9D622); Glycerol-3-phosphate acyltransferase; Cardiolipin synthase

## Genes in the diagram
Gpam, Crls1

## Metabolites
CDP-DG(18:2(9Z,11Z)/a-25:0); Coenzyme A; Cytidine monophosphate; Cytidine triphosphate; Dihydroxyacetone phosphate; Glycerol 3-phosphate; Hydrogen Ion; NAD; NADH; PG(16:0/16:0); Phosphate; Pyrophosphate; Tetradecanoyl-CoA ; Tridecanoyl-CoA; Water